Pathway: Biosynthesis of vancomycin group antibiotics - Allobosea sp. NBC_00550
KEGG pathway bow01055
Organism: Allobosea sp. NBC_00550 (Prokaryotes > Bacteria > Alphaproteobacteria > Allobosea)
Derived from the reference map by orthology, which does not show that the pathway is active here.
Only part of this genome's gene assignments is listed here.
Class: Metabolism > Metabolism of terpenoids and polyketides

Reactions
- dTDP-glucose => dTDP-4-oxo-6-deoxy-D-glucose. dTDP-glucose <=> dTDP-4-oxo-6-deoxy-D-glucose + H2O (R06513, EC 4.2.1.46). Catalysed by dTDP-glucose 4,6-dehydratase: rfbB (NWE53_19455).
